Pathway: Galactose metabolism - Mycoplasmoides gallisepticum R(high)
KEGG pathway mgh00052
Organism: Mycoplasmoides gallisepticum R(high) (Prokaryotes > Bacteria > Mycoplasmatota > Mycoplasmoides)
Genes are placed on KEGG's reference pathway by orthology. The organism may not use every step.
Class: Metabolism > Carbohydrate metabolism

Reactions:
  D-Tagatose 6-phosphate <=> D-Tagatose 1,6-bisphosphate. D-Tagatose 6-phosphate + ATP <=> D-Tagatose 1,6-bisphosphate + ADP (R03236, EC 2.7.1.11). Catalysed by 6-phosphofructokinase 1: pfkA (MGAH_0157).
  D-Tagatose 6-phosphate <=> D-Tagatose 1,6-bisphosphate. CTP + D-Tagatose 6-phosphate <=> CDP + D-Tagatose 1,6-bisphosphate (R03237, EC 2.7.1.11). Catalysed by 6-phosphofructokinase 1: pfkA.
  D-Tagatose 6-phosphate <=> D-Tagatose 1,6-bisphosphate. UTP + D-Tagatose 6-phosphate <=> UDP + D-Tagatose 1,6-bisphosphate (R03238, EC 2.7.1.11). Catalysed by 6-phosphofructokinase 1: pfkA.
  D-Tagatose 6-phosphate <=> D-Tagatose 1,6-bisphosphate. ITP + D-Tagatose 6-phosphate <=> IDP + D-Tagatose 1,6-bisphosphate (R03239, EC 2.7.1.11). Catalysed by 6-phosphofructokinase 1: pfkA.
